One subsystem of Path2Models BMID000000140478, a genome-scale metabolic model of Coxiella burnetii (strain RSA 331 / Henzerling II): 25 reactions and 35 genes.
The model assigns no subsystems; reactions are grouped by the KEGG pathway of their KEGG reaction, so a group may be only a fragment of its pathway. Arrows are two-way because the pipeline did not curate directions.

reaction | equation | compartment | EC | gene rule | PMID
oxalosuccinate carboxy-lyase (2-oxoglutarate-forming) | H(+) + oxalatosuccinate(3-) <=> CO(2) + 2-oxoglutarate | intracellular | 1.1.1.41, 1.1.1.42, 4.1.1.- | COXBURSA331_A1349 or MetaCyc_GI0X_1354_MONOMER | -
R00621 | 2 H(+) + 2-oxoglutarate + Thiamine diphosphate <=> CO(2) + 3-Carboxy-1-hydroxypropyl-ThPP | intracellular | 1.2.4.2 | COXBURSA331_A1559 or COXBURSA331_A0571 or COXBURSA331_A1558 | -
R03316 | [Dihydrolipoyllysine-residue succinyltransferase] S-succinyldihydrolipoyllysine + Thiamine diphosphate <=> 3-Carboxy-1-hydroxypropyl-ThPP + Enzyme N6-(lipoyl)lysine | intracellular | 1.2.4.2 | COXBURSA331_A1559 or COXBURSA331_A0571 or COXBURSA331_A1558 | -
R03270 | H(+) + [Dihydrolipoyllysine-residue acetyltransferase] S-acetyldihydrolipoyllysine + Thiamine diphosphate <=> 2-Hydroxyethyl-ThPP + Enzyme N6-(lipoyl)lysine | intracellular | 1.2.4.1 | COXBURSA331_A0569 or COXBURSA331_A0753 or COXBURSA331_A0754 or COXBURSA331_A0804 or COXBURSA331_A0810 or COXBURSA331_A0811 or COXBURSA331_A0570 or COXBURSA331_A0571 or COXBURSA331_A0752 | -
pyruvate:thiamin diphosphate acetaldehydetransferase (decarboxylating) | H(+) + H(+) + pyruvate + Thiamine diphosphate <=> CO(2) + 2-Hydroxyethyl-ThPP | intracellular | 1.2.4.1, 2.2.1.6, 4.1.1.1 | COXBURSA331_A0569 or COXBURSA331_A0753 or COXBURSA331_A0754 or COXBURSA331_A0804 or COXBURSA331_A0810 or COXBURSA331_A0811 or COXBURSA331_A0570 or COXBURSA331_A0571 or COXBURSA331_A0752 or MetaCyc_GI0X_817_MONOMER or MetaCyc_GI0X_818_MONOMER or MetaCyc_GI0X_574_MONOMER or MetaCyc_GI0X_758_MONOMER or MetaCyc_GI0X_759_MONOMER or MetaCyc_GI0X_811_MONOMER | -
ATP:oxaloacetate carboxy-lyase (transphosphorylating;phosphoenolpyruvate-forming) | CO(2) + ADP + phosphoenolpyruvate <=> ATP + oxaloacetate | intracellular | 4.1.1.49 | COXBURSA331_A2217 or MetaCyc_GI0X_2222_MONOMER | -
acetyl-CoA:oxaloacetate C-acetyltransferase (thioester-hydrolysing) | H2O + acetyl-CoA(4-) + oxaloacetate <=> H(+) + CoA + citrate | intracellular | 2.3.3.1, 2.3.3.3, 4.1.3.7 | COXBURSA331_A1570 or MetaCyc_GI0X_1575_MONOMER | -
citrate hydro-lyase (cis-aconitate-forming) | H2O + cis-aconitate(3-) <=> citrate | intracellular | 4.2.1.3, 4.2.1.4 | COXBURSA331_A1910 or MetaCyc_GI0X_1915_MONOMER | -
acetyl-CoA:oxaloacetate C-acetyltransferase [(pro-S)-carboxymethyl-forming, ADP-phosphorylating] | CoA + citrate + ATP <=> acetyl-CoA(4-) + oxaloacetate + ADP + phosphate | intracellular | 2.3.3.8, 4.1.3.6 | COXBURSA331_A1570 | -
acetyl-CoA:enzyme N6-(dihydrolipoyl)lysine S-acetyltransferase | dihydrolipoylprotein + acetyl-CoA(4-) <=> CoA + [Dihydrolipoyllysine-residue acetyltransferase] S-acetyldihydrolipoyllysine | intracellular | 2.3.1.12 | COXBURSA331_A0570 or COXBURSA331_A0752 or COXBURSA331_A0569 or COXBURSA331_A0571 or COXBURSA331_A0753 or COXBURSA331_A0754 or COXBURSA331_A0804 or COXBURSA331_A0810 or COXBURSA331_A0811 | -
pyruvate:ferredoxin 2-oxidoreductase (CoA-acetylating) | H(+) + CO(2) + reduced ferredoxin + acetyl-CoA(4-) <=> CoA + oxidized ferredoxin + pyruvate | intracellular | 1.2.7.-, 1.2.7.1 | COXBURSA331_A0569 or COXBURSA331_A0570 or COXBURSA331_A0571 or COXBURSA331_A0752 or COXBURSA331_A0753 or COXBURSA331_A0754 or COXBURSA331_A0804 or COXBURSA331_A0810 or COXBURSA331_A0811 | -
2-oxoglutarate:ferredoxin oxidoreductase (decarboxylating) | 2 H(+) + CO(2) + 2 reduced ferredoxin + succinyl-CoA(5-) <=> CoA + 2 oxidized ferredoxin + 2-oxoglutarate | intracellular | 1.2.7.3 | COXBURSA331_A0571 or COXBURSA331_A1558 or COXBURSA331_A1559 | -
Isocitrate:NAD+ oxidoreductase (decarboxylating) | NAD(+) + isocitrate(3-) <=> NADH(2-) + CO(2) + 2-oxoglutarate | intracellular | 1.1.1.286, 1.1.1.41 | COXBURSA331_A1349 | -
GTP:oxaloacetate carboxy-lyase (adding GTP;phosphoenolpyruvate-forming) | H(+) + oxaloacetate + GTP <=> CO(2) + GDP(2-) + phosphoenolpyruvate | intracellular | 4.1.1.32 | COXBURSA331_A2217 | -
ITP:oxaloacetate carboxy-lyase (adding ITP; phosphoenolpyruvate-forming) | H(+) + CO(2) + phosphoenolpyruvate + IDP <=> ITP(3-) + oxaloacetate | intracellular | 4.1.1.32, 4.1.1.49 | COXBURSA331_A2217 | -
Succinate:CoA ligase (IDP-forming) | H(+) + phosphate + IDP + succinyl-CoA(5-) <=> CoA + succinate(2-) + ITP(3-) | intracellular | 6.2.1.4 | COXBURSA331_A1556 or COXBURSA331_A1557 | -
Succinate:CoA ligase (ADP-forming) | ADP + phosphate + succinyl-CoA(5-) <=> CoA + succinate(2-) + ATP | intracellular | 6.2.1.4, 6.2.1.5 | COXBURSA331_A1556 or COXBURSA331_A1557 | -
Succinate:CoA ligase (GDP-forming) | H(+) + CoA + succinate(2-) + GTP <=> GDP(2-) + phosphate + succinyl-CoA(5-) | intracellular | 6.2.1.4 | COXBURSA331_A1556 or COXBURSA331_A1557 | -
succinyl-CoA:enzyme N6-(dihydrolipoyl)lysine S-succinyltransferase | dihydrolipoylprotein + succinyl-CoA(5-) <=> CoA + [Dihydrolipoyllysine-residue succinyltransferase] S-succinyldihydrolipoyllysine | intracellular | 2.3.1.61 | COXBURSA331_A1558 or COXBURSA331_A0571 or COXBURSA331_A1559 | -
Succinate:ubiquinone oxidoreductase | succinate(2-) + Ubiquinone <=> Ubiquinol + fumarate(2-) | intracellular | 1.3.5.1 | COXBURSA331_A1560 or COXBURSA331_A1561 or COXBURSA331_A1562 or COXBURSA331_A1563 | -
(S)-malate hydro-lyase (fumarate-forming) | H2O + fumarate(2-) <=> (S)-malate | intracellular | 4.2.1.2 | COXBURSA331_A1238 or MetaCyc_GI0X_1245_MONOMER | -
(S)-malate:NAD+ oxidoreductase | H(+) + NADH(2-) + oxaloacetate <=> NAD(+) + (S)-malate | intracellular | 1.1.1.299, 1.1.1.37, 1.1.1.38 | COXBURSA331_A1384 or MetaCyc_GI0X_1389_MONOMER | -
enzyme N6-(dihydrolipoyl)lysine:NAD+ oxidoreductase | H(+) + NADH(2-) + Enzyme N6-(lipoyl)lysine <=> dihydrolipoylprotein + NAD(+) | intracellular | 1.8.1.4 | COXBURSA331_A0571 or COXBURSA331_A1558 or COXBURSA331_A1559 or COXBURSA331_A0569 or COXBURSA331_A0570 or COXBURSA331_A0752 or COXBURSA331_A0753 or COXBURSA331_A0754 or COXBURSA331_A0804 or COXBURSA331_A0810 or COXBURSA331_A0811 | -
Isocitrate:NADP+ oxidoreductase | H(+) + oxalatosuccinate(3-) + NADPH <=> NADP(+) + isocitrate(3-) | intracellular | 1.1.1.42 | COXBURSA331_A1349 | -
isocitrate hydro-lyase (cis-aconitate-forming) | H2O + cis-aconitate(3-) <=> isocitrate(3-) | intracellular | 4.2.1.3 | COXBURSA331_A1910 | -

Subsystem: Citrate cycle (TCA cycle)